Path2Models BMID000000141110: Porphyrin and chlorophyll metabolism
Organism: Laribacter hongkongensis (strain HLHK9)
44 reactions and 44 genes.
The model assigns no subsystems; reactions are grouped by the KEGG pathway of their KEGG reaction, so a group may be only a fragment of its pathway. Arrows are two-way because the pipeline did not curate directions.

reaction | equation | compartment | EC | gene rule | PMID
protoheme IX farnesyltransferase | H2O + heme b + Farnesyl diphosphate <=> diphosphate(3-) + ferroheme o | intracellular | 2.5.1.- | LHK_00179 | -
R07412 | ferroheme o <=> heme a | intracellular | - | LHK_00177 | -
L-glutamate:tRNA(Glu) ligase (AMP-forming) | ATP + L-glutamate + tRNA(Glu) <=> diphosphate(3-) + AMP + L-glutamyl-tRNA(Glu) | intracellular | 6.1.1.17, 6.1.1.24 | LHK_01850 or MetaCyc_GHO5_650_MONOMER or MetaCyc_GHO5_1877_MONOMER | -
L-glutamate-semialdehyde: NADP+ oxidoreductase(L-glutamyl-tRNA(Glu)-forming) | H(+) + NADPH + L-glutamyl-tRNA(Glu) <=> (S)-4-amino-5-oxopentanoic acid zwitterion + NADP(+) + tRNA(Glu) | intracellular | 1.2.1.70 | LHK_03107 or MetaCyc_GHO5_3167_MONOMER | -
(S)-4-Amino-5-oxopentanoate 4,5-aminomutase | 5-aminolevulinate <=> (S)-4-amino-5-oxopentanoic acid zwitterion | intracellular | 5.4.3.8 | LHK_00018 or MetaCyc_GHO5_19_MONOMER | -
magnesium-protoporphyrin-IX 13-monomethyl ester,NADPH:oxygen oxidoreductase (hydroxylating) | H2O + NADP(+) + 131-hydroxy-magnesium-protoporphyrin IX 13-monomethyl ester <=> H(+) + dioxygen + NADPH + magnesium-protoporphyrin IX 13-monomethyl ester | intracellular | 1.14.13.81 | - | -
S-adenosyl-L-methionine:magnesium-protoporphyrin-IX O-methyltransferase | S-adenosyl-L-homocysteine + magnesium-protoporphyrin IX 13-monomethyl ester <=> S-adenosyl-L-methionine + Mg-protoporphyrin | intracellular | 2.1.1.11 | - | -
coproporphyrinogen-III:S-adenosyl-L-methionine oxidoreductase(decarboxylating) | 2 CO(2) + 2 5'-deoxyadenosine + protoporphyrinogen(2-) + 2 L-methionine zwitterion <=> 2 S-adenosyl-L-methionine + coproporphyrinogen III(4-) | intracellular | 1.3.99.22 | LHK_00351 or LHK_01195 or LHK_01940 or LHK_00717 or MetaCyc_GHO5_361_MONOMER or MetaCyc_GHO5_1967_MONOMER | -
S-adenosyl-L-methionine:uroporphyrin-III C-methyltransferase | H(+) + 2 S-adenosyl-L-homocysteine + dihydrosirohydrochlorin <=> 2 S-adenosyl-L-methionine + uroporphyrinogen III(8-) | intracellular | 2.1.1.107 | LHK_00070 or LHK_01811 or LHK_02945 | -
S-adenosyl-L-methionine:precorrin-4 C11 methyltransferase | H(+) + precorrin-5(8-) + S-adenosyl-L-homocysteine <=> precorrin-4(8-) + S-adenosyl-L-methionine | intracellular | 2.1.1.133 | MetaCyc_GHO5_1838_MONOMER | -
Uroporphyrinogen-III carboxy-lyase | 4 H(+) + uroporphyrinogen III(8-) <=> 4 CO(2) + coproporphyrinogen III(4-) | intracellular | 4.1.1.37 | LHK_02820 or MetaCyc_GHO5_2872_MONOMER | -
Coproporphyrinogen:oxygen oxidoreductase(decarboxylating) | 2 H(+) + dioxygen + coproporphyrinogen III(4-) <=> 2 CO(2) + 2 H2O + protoporphyrinogen(2-) | intracellular | 1.3.3.3 | LHK_00717 or LHK_00351 or LHK_01195 or LHK_01940 or MetaCyc_GHO5_725_MONOMER | -
Uroporphyrinogen I carboxy-lyase | 4 H(+) + uroporphyrinogen I <=> 4 CO(2) + coproporphyrinogen I | intracellular | 4.1.1.37 | LHK_02820 or MetaCyc_GHO5_2872_MONOMER | -
L-threonine-O-3-phosphate carboxy-lyase | H(+) + O-phosphonato-L-threonine(2-) <=> CO(2) + (R)-1-ammoniopropan-2-yl phosphate(1-) | intracellular | 4.1.1.81 | MetaCyc_GHO5_2587_MONOMER | -
adenosylcobyric acid:(R)-1-aminopropan-2-yl phosphate ligase | H(+) + ADP + adenosylcobinamide phosphate(1-) + phosphate <=> (R)-1-ammoniopropan-2-yl phosphate(1-) + ATP + adenosylcobyrate | intracellular | 6.3.1.10 | LHK_02548 | -
adenosylcobyric acid:(R)-1-aminopropan-2-ol ligase (ADP-forming) | H(+) + adenosylcobinamide + ADP + phosphate <=> (2R)-2-hydroxypropylammonium + ATP + adenosylcobyrate | intracellular | 6.3.1.10 | LHK_02548 | -
adenosylcobinamide amidohydrolase | H2O + adenosylcobinamide <=> (2R)-2-hydroxypropylammonium + adenosylcobyrate | intracellular | 3.5.1.90 | LHK_02548 | -
R05225 | 4 H(+) + 4 ADP + adenosylcobyrate + 4 L-glutamate + 4 phosphate <=> adenosylcob(III)yrinate a,c-diamide + 4 H2O + 4 ATP + 4 L-glutamine zwitterion | intracellular | 6.3.5.10 | MetaCyc_GHO5_3069_MONOMER | -
ATP:cob(I)yrinic acid-a,c-diamide Cobeta-adenosyltransferase | H(+) + ATP + Cob(I)yrinate a,c diamide <=> adenosylcob(III)yrinate a,c-diamide + triphosphate(4-) | intracellular | 2.5.1.17 | LHK_01416 | -
ATP:cobinamide Cobeta-adenosyltransferase | H(+) + cob(I)inamide + ATP <=> triphosphate(4-) + adenosylcobinamide | intracellular | 2.5.1.17 | LHK_01416 or MetaCyc_GHO5_1447_MONOMER | -
R05221 | H(+) + ADP + adenosylcobinamide phosphate(1-) <=> ATP + adenosylcobinamide | intracellular | 2.7.1.156 | LHK_03222 or MetaCyc_GHO5_3289_MONOMER | -
R06558 | H(+) + GTP + adenosylcobinamide <=> H(+) + GDP(2-) + adenosylcobinamide phosphate(1-) | intracellular | 2.7.1.156 | LHK_03222 | -
R05222 | H(+) + GTP + adenosylcobinamide phosphate(1-) <=> diphosphate(3-) + adenosylcobinamide-GDP | intracellular | 2.7.7.62 | LHK_03222 or MetaCyc_GHO5_3289_MONOMER | -
R05223 | H(+) + GMP(3-) + adenosylcobalamin <=> adenosylcobinamide-GDP + alpha-ribazole | intracellular | 2.7.8.26 | LHK_03216 or MetaCyc_GHO5_3283_MONOMER | -
R04594 | alpha-ribazole + phosphate <=> alpha-ribazole 5'-phosphate(2-) + H2O | intracellular | 3.1.3.73 | - | -
Nicotinate-nucleotide:dimethylbenzimidazole phospho-D-ribosyltransferase | H(+) + alpha-ribazole 5'-phosphate(2-) + nicotinate <=> 5,6-dimethylbenzimidazole + nicotinate beta-D-ribonucleotide | intracellular | 2.4.2.21 | LHK_03224 or MetaCyc_GHO5_3291_MONOMER | -
ATP:cob(I)alamin Co-beta-adenosyltransferase | H(+) + ATP + cob(I)alamin <=> triphosphate(4-) + adenosylcobalamin | intracellular | 2.5.1.17 | MetaCyc_GHO5_1447_MONOMER | -
R05224 | 2 H2O + 2 ATP + 2 L-glutamine zwitterion + hydrogenobyrinate <=> 2 H(+) + 2 ADP + 2 L-glutamate + 2 phosphate + hydrogenobyrinate a,c-diamide | intracellular | 6.3.5.9 | MetaCyc_GHO5_2824_MONOMER or MetaCyc_GHO5_3069_MONOMER | -
hydrogenobyrinic-acid-a,c-diamide:cobalt cobalt-ligase (ADP-forming) | H2O + ATP + Co(2+) + hydrogenobyrinate a,c-diamide <=> 3 H(+) + ADP + phosphate + cob(II)yrinic acid a,c diamide(4-) | intracellular | 6.6.1.2 | - | -
protoporphyrinogen-IX:oxygen oxidoreductase | 3 hydrogen peroxide + Protoporphyrin <=> protoporphyrinogen(2-) + 3 dioxygen | intracellular | 1.3.3.4 | LHK_02383 or MetaCyc_GHO5_69_MONOMER or MetaCyc_GHO5_2418_MONOMER | -
magnesium-protoporphyrin-IX 13-monomethyl ester,NADPH:oxygen oxidoreductase (hydroxylating) | 2 H2O + NADP(+) + 131-oxo-magnesium-protoporphyrin IX 13-monomethyl ester <=> H(+) + dioxygen + NADPH + 131-hydroxy-magnesium-protoporphyrin IX 13-monomethyl ester | intracellular | 1.14.13.81 | - | -
magnesium-protoporphyrin-IX 13-monomethyl ester,NADPH:oxygen oxidoreductase (hydroxylating) | 2 H2O + NADP(+) + divinyl protochlorophyllide a <=> H(+) + dioxygen + NADPH + 131-oxo-magnesium-protoporphyrin IX 13-monomethyl ester | intracellular | 1.14.13.81 | - | -
protoporphyrinogen IX:menaquinone oxidoreductase | Protoporphyrin + 3 Menaquinol <=> protoporphyrinogen(2-) + 3 Menaquinone | intracellular | 1.3.5.3 | LHK_02383 | -
Hydroxymethylbilane hydro-lyase(cyclizing) | H2O + uroporphyrinogen III(8-) <=> preuroporphyrinogen(8-) | intracellular | 4.2.1.75 | LHK_00071 | -
porphobilinogen:(4-[2-carboxyethyl]-3-[carboxymethyl]pyrrol-2-yl)methyltransferase (hydrolysing) | H2O + 4 porphobilinogen(1-) <=> 4 NH4(+) + preuroporphyrinogen(8-) | intracellular | 2.5.1.61, 4.2.1.24, 4.3.1.8 | LHK_03136 | -
Magnesium-protoporphyrin IX chelatase | H2O + ATP + Mg(2+) + Protoporphyrin <=> 3 H(+) + ADP + phosphate + Mg-protoporphyrin | intracellular | 6.6.1.1 | MetaCyc_GHO5_2992_MONOMER | -
Chlorophyllide-a:NADP+ 7,8-oxidoreductase | H(+) + NADPH + monovinyl protochlorophyllide a <=> NADP(+) + chlorophyllide a | intracellular | 1.3.1.33 | - | -
ATP-dependent ferredoxin:protochlorophyllide-a 7,8-oxidoreductase | reduced ferredoxin + 2 ATP + chlorophyllide a <=> oxidized ferredoxin + 2 ADP + 2 phosphate + monovinyl protochlorophyllide a | intracellular | 1.3.7.7 | - | -
chlorophyllide-a:NADP+ oxidoreductase | H(+) + NADPH + divinyl protochlorophyllide a <=> NADP(+) + monovinyl protochlorophyllide a | intracellular | 1.3.1.33, 1.3.1.75 | - | -
protoheme ferro-lyase (protoporphyrin-forming) | 2 H(+) + heme b <=> Fe(2+) + Protoporphyrin | intracellular | 4.99.1.1 | LHK_02404 or MetaCyc_GHO5_2439_MONOMER | -
S-Adenosyl-L-methionine:uroporphyrin-III C-methyltransferase | H(+) + 2 H(+) + siroheme <=> Fe(2+) + sirohydrochlorin | intracellular | 4.99.1.4 | LHK_02945 | -
S-Adenosyl-L-methionine:uroporphyrin-III C-methyltransferase | H(+) + NADH(2-) + sirohydrochlorin <=> NAD(+) + dihydrosirohydrochlorin | intracellular | 1.3.1.76, 2.1.1.107 | LHK_02945 | -
5-aminolevulinate hydro-lyase (adding 5-aminolevulinate and cyclizing; porphobilinogen-forming) | H(+) + 2 H2O + porphobilinogen(1-) <=> 2 5-aminolevulinate | intracellular | 4.2.1.24 | LHK_02895 or MetaCyc_GHO5_2950_MONOMER | -
Precorrin 8X 11,12-methylmutase | H(+) + precorrin-8X(7-) <=> hydrogenobyrinate | intracellular | 5.4.1.2 | - | -

Genes: LHK_00351, LHK_01195, LHK_01940, LHK_00717, MetaCyc_GHO5_361_MONOMER, MetaCyc_GHO5_1967_MONOMER, MetaCyc_GHO5_725_MONOMER, LHK_00179, LHK_02404, MetaCyc_GHO5_2439_MONOMER, LHK_02383, MetaCyc_GHO5_69_MONOMER, MetaCyc_GHO5_2418_MONOMER, LHK_02820, MetaCyc_GHO5_2872_MONOMER, LHK_00071, LHK_00070, LHK_01811, LHK_02945, LHK_03136, LHK_02895, MetaCyc_GHO5_2950_MONOMER, LHK_00018, MetaCyc_GHO5_19_MONOMER, LHK_03107, MetaCyc_GHO5_3167_MONOMER, LHK_01850, MetaCyc_GHO5_650_MONOMER, MetaCyc_GHO5_1877_MONOMER, LHK_01416, MetaCyc_GHO5_1447_MONOMER, LHK_03222, MetaCyc_GHO5_3289_MONOMER, LHK_03216, MetaCyc_GHO5_3283_MONOMER, LHK_03224, MetaCyc_GHO5_3291_MONOMER, LHK_00177, LHK_02548, MetaCyc_GHO5_3069_MONOMER, MetaCyc_GHO5_2824_MONOMER, MetaCyc_GHO5_2992_MONOMER, MetaCyc_GHO5_2587_MONOMER, MetaCyc_GHO5_1838_MONOMER